One subsystem of AGORA2 Enterococcus faecalis B1933, a genome-scale metabolic model of Enterococcus faecalis B1933, version 2.01: 11 reactions and 16 genes.

reaction | equation | compartment | EC | gene rule | PMID
S-adenosylhomocysteine nucleosidase reversible | S-Adenosyl-L-homocysteine + Water <=> Adenine + S-Ribosyl-L-homocysteine | cytosol | 3.2.2.9 | SO9_RS17095 and SO9_RS17095 | -
S-ribosylhomocysteine cleavage enzyme | S-Ribosyl-L-homocysteine => 4,5-dihydroxy-2,3-pentanedione + L-homocysteine | cytosol | 4.4.1.21 | SO9_RS10305 | -
Cystathionine Beta-Synthase | L-homocysteine + L-serine => L-cystathionine + Water | cytosol | 4.2.1.22 | 1157383.3.1534_5.peg or 1157383.3.280_8.peg | -
Cystathionine G-Lyase | L-cystathionine + Water => 2-Oxobutanoate + L-cysteine + Ammonium | cytosol | 4.4.1.1 | SO9_RS05880 | -
Cysteine Desulfhydrase | L-cysteine + Water => Hydrogen sulfide + Ammonium + Pyruvate | cytosol | 4.4.1.1 | SO9_RS05880 or (SO9_RS20190 or SO9_RS18065) | -
cysteine synthase | O-Acetyl-L-serine + Hydrogen sulfide => Acetate + L-cysteine + proton | cytosol | 2.5.1.47 | 1157383.3.1534_5.peg or 1157383.3.280_8.peg | -
cysteine synthase (Thiosulfate) | O-Acetyl-L-serine + Reduced thioredoxin + thiosulfate(2-) <=> Acetate + L-cysteine + proton + Sulfite + Oxidized thioredoxin | cytosol | 2.5.1.47 | SO9_RS12255 | -
L-methionine-S-oxide reductase, reversible | L-Methionine Sulfoxide + Reduced thioredoxin <=> Water + L-methionine + Oxidized thioredoxin | cytosol | 1.8.4.13, 1.8.4.14 | SO9_RS12710 | -
Methionine Adenosyltransferase | ATP + Water + L-methionine => S-Adenosyl-L-methionine + hydrogenphosphate + Diphosphate | cytosol | 2.5.1.6 | SO9_RS08315 | -
Serine acetyltransferase (EC 2.3.1.30) | Acetyl-CoA + L-serine => O-Acetyl-L-serine + Coenzyme A | cytosol | 2.3.1.30 | 1157383.3.1102_3.peg or 1157383.3.87_1.peg | -
L-Serine Ammonia-Lyase Ec:4.3.1.17 | L-serine => Ammonium + Pyruvate | cytosol | 4.3.1.17 | (SO9_RS17210 or SO9_RS04615) and (SO9_RS17215 or SO9_RS04620) | -

Genes: SO9_RS17095, SO9_RS05880, SO9_RS20190, SO9_RS18065, 1157383.3.1534_5.peg, 1157383.3.280_8.peg, SO9_RS12255, SO9_RS08315, SO9_RS12710, SO9_RS10305, 1157383.3.1102_3.peg, 1157383.3.87_1.peg, SO9_RS17210, SO9_RS04615, SO9_RS17215, SO9_RS04620

Subsystem: Methionine and cysteine metabolism